Glycine and Serine Metabolism in an organism or community that the file does not name
Subsystem of GCF_964247825.1 (pascalaldo/bigg_models_data), a genome-scale metabolic model of an organism or community that the file does not name. It holds 14 reactions and 18 genes.
The model file names no subsystems; reactions are grouped by the subsystem or pathway that their identifiers have in BiGG, VMH, KEGG or MetaCyc, so a group may be only a fragment of its pathway.

- 4-Hydroxy-L-threonine ⇌ Glycolaldehyde + Glycine in the cytosol. 4-hydroxy-L-threonine aldolase, no gene assigned.
- L-Serine + 5,6,7,8-Tetrahydrofolate ⇌ Glycine + H2O + 5,10-Methylenetetrahydrofolate in the cytosol. Glycine hydroxymethyltransferase, reversible (EC 2.1.2.1), encoded by CLOINNGCF_964247825_18350.
- Acetyl-CoA + Glycine ⇌ L-2-Amino-3-oxobutanoate + CoA in the cytosol. Glycine C-acetyltransferase (EC 2.3.1.29, 2.3.1.37), no gene assigned.
- (S)-2-Hydroxyglutarate + NAD+ ⇌ 2-Oxoglutarate + H+ + NADH in the cytosol. (S)-alpha-hydroxyglutarate dehydrogenase (EC 1.1.1.272, 1.1.1.399), encoded by CLOINNGCF_964247825_14830.
- NADP+ + D-Serine ⇌ 2-Aminomalonate semialdehyde + H+ + NADPH in the cytosol. D-serine dehydrogenase, encoded by CLOINNGCF_964247825_20080.
- NADP+ + L-Serine ⇌ 2-Aminomalonate semialdehyde + H+ + NADPH in the cytosol. L-serine dehydrogenase (EC 1.1.1.276), encoded by CLOINNGCF_964247825_20080.
- ATP + (R)-Glycerate → D-Glycerate 2-phosphate + ADP + H+ in the cytosol. Glycerate kinase (EC 2.7.1.165, 2.7.1.31), encoded by CLOINNGCF_964247825_12855.
- L-Aspartate 4-semialdehyde + H+ + NADH → L-Homoserine + NAD+ in the cytosol. Homoserine dehydrogenase  NADH   irreversible (EC 1.1.1.3), encoded by CLOINNGCF_964247825_12700.
- 3-Phospho-D-glycerate + NAD+ → 3-Phosphohydroxypyruvate + H+ + NADH in the cytosol. Phosphoglycerate dehydrogenase (EC 1.1.1.95), encoded by CLOINNGCF_964247825_04820 or CLOINNGCF_964247825_07395 or CLOINNGCF_964247825_15005 or CLOINNGCF_964247825_19870 or CLOINNGCF_964247825_20205 or (CLOINNGCF_964247825_07395 and CLOINNGCF_964247825_17430).
- 3-Phosphohydroxypyruvate + L-Glutamate → 2-Oxoglutarate + O-Phospho-L-serine in the cytosol. Phosphoserine transaminase (EC 2.6.1.52), encoded by CLOINNGCF_964247825_04825.
- H2O + O-Phospho-L-serine → Phosphate + L-Serine in the cytosol. Phosphoserine phosphatase (L-serine) (EC 3.1.3.3), encoded by CLOINNGCF_964247825_09575 or CLOINNGCF_964247825_17235.
- L-Serine → Ammonium + Pyruvate in the cytosol. L-serine deaminase (EC 4.3.1.15, 4.3.1.17, 4.3.1.19), encoded by CLOINNGCF_964247825_00755 or CLOINNGCF_964247825_09045 or CLOINNGCF_964247825_19160.
- H2O + O2 + Sarcosine → Formaldehyde + Glycine + Hydrogen peroxide in the cytosol. Sarcosine oxidase (EC 1.5.3.1), no gene assigned.
- NAD+ + L-Threonine → L-2-Amino-3-oxobutanoate + H+ + NADH in the cytosol. L-threonine dehydrogenase (EC 1.1.1.103), encoded by CLOINNGCF_964247825_05345.

Genes: CLOINNGCF_964247825_14830, CLOINNGCF_964247825_20080, CLOINNGCF_964247825_18350, CLOINNGCF_964247825_12855, CLOINNGCF_964247825_12700, CLOINNGCF_964247825_04820, CLOINNGCF_964247825_07395, CLOINNGCF_964247825_15005, CLOINNGCF_964247825_19870, CLOINNGCF_964247825_20205, CLOINNGCF_964247825_17430, CLOINNGCF_964247825_04825, CLOINNGCF_964247825_09575, CLOINNGCF_964247825_17235, CLOINNGCF_964247825_00755, CLOINNGCF_964247825_09045, CLOINNGCF_964247825_19160, CLOINNGCF_964247825_05345